# Sulfur metabolism - Pseudomonas sp. Os17
KEGG pathway psos00920
Organism: Pseudomonas sp. Os17 (Prokaryotes > Bacteria > other Gammaproteobacteria > Pseudomonas)
Derived from the reference map by orthology, which does not show that the pathway is active here.
Class: Metabolism > Energy metabolism

Sulfur is an essential element for life and the metabolism of organic sulfur compounds plays an important role in the global sulfur cycle. Sulfur occurs in various oxidation states ranging from +6 in sulfate to -2 in sulfide (H2S). Sulfate reduction can occur in both an energy consuming assimilatory pathway and an energy producing dissimilatory pathway. The assimilatory pathway, which is found in a wide range of organisms, produces reduced sulfur compounds for the biosynthesis of S-containing amino acids and does not lead to direct excretion of sulfide. In the dissimilatory pathway, which is restricted to obligatory anaerobic bacterial and archaeal lineages, sulfate (or sulfur) is the terminal electron acceptor of the respiratory chain producing large quantities of inorganic sulfide. Both pathways start from the activation of sulfate by reaction with ATP to form adenylyl sulfate (APS). In the assimilatory pathway APS is converted to 3'-phosphoadenylyl sulfate (PAPS) and then reduced to sulfite, and sulfite is further reduced to sulfide by the assimilatory sulfite reductase. In the dissimilatory pathway APS is directly reduced to sulfite, and sulfite is further reduced to sulfide by the dissimilatory sulfite reductase. The capacity for oxidation of sulfur is quite widespread among bacteria and archaea, comprising phototrophs and chemolithoautotrophs. The SOX (sulfur-oxidation) system is a well-known sulfur oxidation pathway and is found in both photosynthetic and non-photosynthetic sulfur-oxidizing bacteria. Green sulfur bacteria and purple sulfur bacteria carry out anoxygenic photosynthesis with reduced sulfur compounds such as sulfide and elemental sulfur, as well as thiosulfate (in some species with the SOX system), as the electron donor for photoautotrophic growth. In some chemolithoautotrophic sulfur oxidizers (such as Thiobacillus denitrificans), it has been suggested that dissimilatory sulfur reduction enzymes operate in the reverse direction, forming a sulfur oxidation pathway from sulfite to APS and then to sulfate.

Assimilatory sulfate reduction, sulfate => H2S (module M00176, complete in this genome)
1) Sulfate <=> Adenylyl sulfate. ATP + Sulfate <=> Diphosphate + Adenylyl sulfate (R00529, EC 2.7.7.4). Catalysed by bifunctional enzyme CysN/CysC: POS17_0942; sulfate adenylyltransferase subunit 2: POS17_0941.
2) Adenylyl sulfate => 3'-Phosphoadenylyl sulfate. ATP + Adenylyl sulfate <=> ADP + 3'-Phosphoadenylyl sulfate (R00509, EC 2.7.1.25). Catalysed by adenylylsulfate kinase: cysC (POS17_0522), POS17_3690; bifunctional enzyme CysN/CysC: POS17_0942.
3) 3'-Phosphoadenylyl sulfate => Sulfite. Thioredoxin + 3'-Phosphoadenylyl sulfate <=> Thioredoxin disulfide + Sulfite + Adenosine 3',5'-bisphosphate (R02021, EC 1.8.4.8). Catalysed by phosphoadenosine phosphosulfate reductase: POS17_1861.
4) Sulfite <=> Hydrogen sulfide. Hydrogen sulfide + 3 NADP+ + 3 H2O <=> Sulfite + 3 NADPH + 3 H+ (R00858, EC 1.8.1.2). Catalysed by sulfite reductase (NADPH) flavoprotein alpha-component: POS17_0866, POS17_2316; sulfite reductase (NADPH) hemoprotein beta-component: POS17_3225, POS17_3820.

Cysteine biosynthesis, serine => cysteine (module M00021, complete in this genome)
1) L-Serine => O-Acetyl-L-serine. L-Serine + Acetyl-CoA <=> O-Acetyl-L-serine + CoA (R00586, EC 2.3.1.30). Catalysed by serine O-acetyltransferase: POS17_0261, POS17_4946.
2) O-Acetyl-L-serine + Hydrogen sulfide => L-Cysteine. O-Acetyl-L-serine + Hydrogen sulfide <=> L-Cysteine + Acetate (R00897, EC 2.5.1.47). Catalysed by cysteine synthase: POS17_1530, POS17_1307.

Dimethylsulfoniopropionate (DMSP) degradation, demethylation pathway, DMSP => methanethiol (module M00990, partly present)
1) S,S-Dimethyl-beta-propiothetin => 3-(Methylthio)propanoate. Reaction R10333. No gene is listed for this step.
2) 3-(Methylthio)propanoate => 3-(Methylthio)propanoyl-CoA. ATP + 3-(Methylthio)propanoate + CoA <=> AMP + Diphosphate + 3-(Methylthio)propanoyl-CoA (R10820, EC 6.2.1.44). Catalysed by 3-(methylthio)propionyl---CoA ligase: POS17_2105.
3) 3-(Methylthio)propanoyl-CoA => 3-(Methylthio)acryloyl-CoA. 3-(Methylthio)propanoyl-CoA + Acceptor <=> 3-(Methylthio)acryloyl-CoA + Reduced acceptor (R11130, EC 1.3.99.41). Catalysed by 3-(methylsulfanyl)propanoyl-CoA dehydrogenase: POS17_5615, POS17_2104, POS17_5614, POS17_5617.
4) 3-(Methylthio)acryloyl-CoA => Methanethiol + Acetaldehyde. Reaction R10936. No gene is listed for this step.

Further reactions
Thiosulfate => Sulfate. Thiosulfate + 5 H2O + 8 Ferricytochrome c <=> 2 Sulfate + 8 Ferrocytochrome c + 10 H+ (R10151). Catalysed by sulfur-oxidizing protein SoxY: PFL_2219 (POS17_2168).
3'-Phosphoadenylyl sulfate => Adenylyl sulfate. 3'-Phosphoadenylyl sulfate + H2O <=> Adenylyl sulfate + Orthophosphate (R00508, EC 3.1.3.7). Catalysed by 3'(2'), 5'-bisphosphate nucleotidase: POS17_0305.
O-Succinyl-L-homoserine + Hydrogen sulfide => Succinate + L-Homocysteine. O-Succinyl-L-homoserine + Hydrogen sulfide <=> L-Homocysteine + Succinate (R01288, EC 2.5.1.48, 2.5.1.-). Catalysed by cystathionine gamma-synthase: mdeA (POS17_3934); O-succinylhomoserine sulfhydrylase: POS17_2041.
Hydrogen sulfide => Polysulfide. n Hydrogen sulfide + n Quinone <=> Polysulfide + n Hydroquinone (R10152, EC 1.8.5.4). Catalysed by sulfide:quinone oxidoreductase: POS17_2569.
Thiosulfate => Sulfite. Thiosulfate + Cyanide ion <=> Sulfite + Thiocyanate (R01931, EC 2.8.1.1). Catalysed by thiosulfate/3-mercaptopyruvate sulfurtransferase: POS17_0546, POS17_5809; thiosulfate sulfurtransferase: glpE (POS17_5584).
L-Homoserine => O-Succinyl-L-homoserine. Succinyl-CoA + L-Homoserine <=> CoA + O-Succinyl-L-homoserine (R01777, EC 2.3.1.46). Catalysed by homoserine O-acetyltransferase/O-succinyltransferase: metX (POS17_5788), metX-2 (POS17_2725).
Taurine => Sulfite. Taurine + 2-Oxoglutarate + Oxygen <=> Sulfite + Aminoacetaldehyde + Succinate + CO2 (R05320, EC 1.14.11.17). Catalysed by taurine dioxygenase: tauD (POS17_0274).
Alkanesulfonate => Sulfite. Alkanesulfonate + Reduced FMN + Oxygen <=> Aldehyde + FMN + Sulfite + H2O (R07210, EC 1.14.14.5). Catalysed by FMN reductase: POS17_4242, ssuE (POS17_5880); alkanesulfonate monooxygenase: POS17_4243, ssuD (POS17_5878).
Dimethyl sulfone => Methanesulfonic acid. Dimethyl sulfone + 2 Reduced FMN + 2 Oxygen <=> Methanesulfonic acid + Formaldehyde + 2 FMN + 2 H2O (R10203, EC 1.14.14.35). Catalysed by dimethylsulfone monooxygenase: POS17_2807.
Methanesulfonic acid => Sulfite. Methanesulfonic acid + Reduced FMN + Oxygen <=> FMN + Sulfite + H2O + Formaldehyde (R10206, EC 1.14.14.34, 1.14.14.5). Catalysed by FMN reductase: POS17_4242, ssuE; alkanesulfonate monooxygenase: POS17_4243, ssuD.

Other genes on the map
POS17_1715: sulfate ABC transporter periplasmic sulfate-binding protein [K02048]
POS17_0195: sulfate-binding protein [K23163]
cysT (POS17_0196): sulfate ABC transporter permease [K02046]
POS17_0197: sulfate ABC transporter, permease protein CysW [K02047]
POS17_0198: sulfate/thiosulfate import ATP-binding protein cysA [K02045; EC 7.3.2.3]
POS17_0277: taurine ABC transporter, periplasmic binding protein [K15551]
tauC (POS17_0275): taurine ABC transporter permease [K15552]
tauB (POS17_0276): taurine transporter ATP-binding subunit [K10831; EC 7.6.2.7]
atsR (POS17_0214): sulfate ester ABC transporter periplasmic sulfate ester-binding protein AtsR [K15553]
POS17_1402: aliphatic sulfonates family ABC transporter periplasmic substrate-binding protein [K15553]
POS17_2554: QAT family ABC transporter substrate-binding protein [K15553]
ssuA (POS17_5879): aliphatic sulfonates ABC transporter, periplasmic sulfonate-binding protein [K15553]
POS17_1408: aliphatic sulfonate ABC transporter substrate-binding protein [K15553]
tauA1 (POS17_0141): sulfonate/nitrate/taurine transport system substrate-binding protein [K15553]
POS17_0213: ABC nitrate/sulfonate/bicarbonate transport system, permease component [K15554]
ssuC2 (POS17_1397): aliphatic sulfonates ABC transporter permease [K15554]
ssuC (POS17_5877): aliphatic sulfonates ABC transporter permease [K15554]
POS17_0143: ABC transporter, permease protein [K15554]
atsC (POS17_0212): sulfate ester ABC transporter ATP-binding protein AtsC [K15555; EC 7.6.2.14]
POS17_1398: ABC-type nitrate/sulfonate/bicarbonate transport system, ATPase component [K15555; EC 7.6.2.14]
ssuB (POS17_5876): aliphatic sulfonates transport ATP-binding subunit [K15555; EC 7.6.2.14]
POS17_0142: ABC transporter ATP-binding protein [K15555; EC 7.6.2.14]

Modules complete in this genome
Cysteine biosynthesis, serine => cysteine (M00021)
Assimilatory sulfate reduction, sulfate => H2S (M00176)
